EMBL GEMs Variovorax paradoxus 110B: Glycerophospholipid metabolism (part 2 of 2)
Organism: Variovorax paradoxus 110B
187 reactions and 28 genes.
The model file names no subsystems; reactions are grouped by the subsystem or pathway that their identifiers have in BiGG, VMH, KEGG or MetaCyc, so a group may be only a fragment of its pathway.

reaction | equation | compartment | EC | gene rule | PMID
LPLIPAL2A180: Lysophospholipase L2 (2-acylglycerophosphotidate, n-C18:0) | 2-octadecanoyl-sn-glycerol 3-phosphate + H2O => Glycerol 3-phosphate + 2 H+ + Octadecanoate (n-C18:0) | cytosol | 3.1.1.5 | - | -
LPLIPAL2A181: Lysophospholipase L2 (2-acylglycerophosphotidate, n-C18:1) | 2-octadec-11-enoyl-sn-glycerol 3-phosphate + H2O => Glycerol 3-phosphate + 2 H+ + Octadecenoate (n-C18:1) | cytosol | - | - | -
LPLIPAL2E160: Lysophospholipase L2 (2-acylglycerophosphoethanolamine, n-C16:0) | 2-Acyl-sn-glycero-3-phosphoethanolamine (n-C16:0) + H2O => Sn-Glycero-3-phosphoethanolamine + H+ + Hexadecanoate (n-C16:0) | cytosol | 3.1.1.5 | WP_019653687.1 | -
GPDDA2: Glycerophosphodiester phosphodiesterase (Glycerophosphoethanolamine) | Sn-Glycero-3-phosphoethanolamine + H2O => Ethanolamine + Glycerol 3-phosphate + H+ | cytosol | 3.1.4.46 | WP_019654912.1 or WP_019655470.1 or WP_019656564.1 | -
LPLIPAL2E180: Lysophospholipase L2 (2-acylglycerophosphoethanolamine, n-C18:0) | 2-Acyl-sn-glycero-3-phosphoethanolamine (n-C18:0) + H2O => Sn-Glycero-3-phosphoethanolamine + H+ + Octadecanoate (n-C18:0) | cytosol | 3.1.1.5 | WP_019653687.1 | -
PGPP120pp: Phosphatidylglycerol phosphate phosphatase (periplasm, n-C14:0) | H2O + Phosphatidylglycerophosphate (didodecanoyl, n-C12:0) => Phosphatidylglycerol (didodecanoyl, n-C12:0) + Phosphate | periplasm | 3.1.3.27 | FHY06_RS15675 [WP_026346494_1] | -
CLPNS120pp: Cardiolipin synthase (periplasmic, n-C12:0) | 2 Phosphatidylglycerol (didodecanoyl, n-C12:0) <=> Cardiolipin (tetradodecanoyl, n-C12:0) + Glycerol | periplasm | - | WP_019652473.1 or clsB [WP_019653647_1] or WP_019654055.1 or WP_051127598.1 | -
CLPNH120pp: Cardiolipin hydrolase (periplasm, n-C12:0) | Cardiolipin (tetradodecanoyl, n-C12:0) + H2O => H+ + 1,2-didodecanoyl-sn-glycerol 3-phosphate + Phosphatidylglycerol (didodecanoyl, n-C12:0) | periplasm | - | - | -
PLIPA1A120pp: Phospholipase A1 (phosphatidate, n-C12:0) (periplasm) | H2O + 1,2-didodecanoyl-sn-glycerol 3-phosphate => 2-dodecanoyl-sn-glycerol 3-phosphate + Dodecanoate (n-C12:0) | periplasm | 3.1.1.32 | WP_019658308.1 | -
PLIPA2A120pp: Phospholipase A2 (phosphatidate, n-C12:0) (periplasm) | H2O + 1,2-didodecanoyl-sn-glycerol 3-phosphate => 1-dodecanoyl-sn-glycerol 3-phosphate + Dodecanoate (n-C12:0) + H+ | periplasm | 3.1.1.4 | WP_019658308.1 | -
LPLIPAL1A120pp: Lysophospholipase L1 (2-acylglycerophosphotidate, n-C12:0) (periplasm) | 1-dodecanoyl-sn-glycerol 3-phosphate + H2O => Dodecanoate (n-C12:0) + Glycerol 3-phosphate + H+ | periplasm | 3.1.1.5 | WP_038114106.1 | -
PLIPA1G120pp: Phospholipase A1 (phosphatidylglycerol, n-C12:0) (periplasm) | H2O + Phosphatidylglycerol (didodecanoyl, n-C12:0) => 2-Acyl-sn-glycero-3-phosphoglycerol (n-C12:0) + Dodecanoate (n-C12:0) + H+ | periplasm | - | WP_019658308.1 | -
PLIPA2G120pp: Phospholipase A2 (phosphatidylglycerol, n-C12:0) (periplasm) | H2O + Phosphatidylglycerol (didodecanoyl, n-C12:0) => 1-Acyl-sn-glycero-3-phosphoglycerol (n-C12:0) + Dodecanoate (n-C12:0) + H+ | periplasm | - | WP_019658308.1 | -
LPLIPAL1G120pp: Lysophospholipase L1 (2-acylglycerophosphoglycerol, n-C12:0) (periplasm) | 1-Acyl-sn-glycero-3-phosphoglycerol (n-C12:0) + H2O => Dodecanoate (n-C12:0) + Glycerophosphoglycerol + H+ | periplasm | - | WP_038114106.1 | -
CLPNS140pp: Cardiolipin synthase (periplasmic, n-C14:0) | 2 Phosphatidylglycerol (ditetradecanoyl, n-C14:0) <=> Cardiolipin (tetratetradecanoyl, n-C14:0) + Glycerol | periplasm | - | clsB [WP_019653647_1] or WP_019654055.1 or WP_051127598.1 | -
CLPNH140pp: Cardiolipin hydrolase (periplasm, n-C14:0) | Cardiolipin (tetratetradecanoyl, n-C14:0) + H2O => H+ + 1,2-ditetradecanoyl-sn-glycerol 3-phosphate + Phosphatidylglycerol (ditetradecanoyl, n-C14:0) | periplasm | - | - | -
PLIPA1A140pp: Phospholipase A1 (phosphatidate, n-C14:0) (periplasm) | H2O + 1,2-ditetradecanoyl-sn-glycerol 3-phosphate => 2-tetradecanoyl-sn-glycerol 3-phosphate + Tetradecanoate (n-C14:0) | periplasm | 3.1.1.32 | WP_019658308.1 | -
PLIPA2A140pp: Phospholipase A2 (phosphatidate, n-C14:0) (periplasm) | H2O + 1,2-ditetradecanoyl-sn-glycerol 3-phosphate => 1-tetradecanoyl-sn-glycerol 3-phosphate + H+ + Tetradecanoate (n-C14:0) | periplasm | 3.1.1.4 | WP_019658308.1 | -
LPLIPAL1A140pp: Lysophospholipase L1 (2-acylglycerophosphotidate, n-C14:0) (periplasm) | 1-tetradecanoyl-sn-glycerol 3-phosphate + H2O => Glycerol 3-phosphate + H+ + Tetradecanoate (n-C14:0) | periplasm | 3.1.1.5 | WP_038114106.1 | -
PLIPA1G140pp: Phospholipase A1 (phosphatidylglycerol, n-C14:0) (periplasm) | H2O + Phosphatidylglycerol (ditetradecanoyl, n-C14:0) => 2-Acyl-sn-glycero-3-phosphoglycerol (n-C14:0) + H+ + Tetradecanoate (n-C14:0) | periplasm | - | WP_019658308.1 | -
PLIPA2G140pp: Phospholipase A2 (phosphatidylglycerol, n-C14:0) (periplasm) | H2O + Phosphatidylglycerol (ditetradecanoyl, n-C14:0) => 1-Acyl-sn-glycero-3-phosphoglycerol (n-C14:0) + H+ + Tetradecanoate (n-C14:0) | periplasm | - | WP_019658308.1 | -
LPLIPAL1G140pp: Lysophospholipase L1 (2-acylglycerophosphoglycerol, n-C14:0) (periplasm) | 1-Acyl-sn-glycero-3-phosphoglycerol (n-C14:0) + H2O => Glycerophosphoglycerol + H+ + Tetradecanoate (n-C14:0) | periplasm | - | WP_038114106.1 | -
CLPNS141pp: Cardiolipin synthase (periplasmic, n-C14:1) | 2 Phosphatidylglycerol (ditetradec-7-enoyl, n-C14:1) <=> Cardiolipin (tetratetradec-7-enoyl, n-C14:1) + Glycerol | periplasm | - | clsB [WP_019653647_1] or WP_019654055.1 or WP_051127598.1 | -
CLPNH141pp: Cardiolipin hydrolase (periplasm, n-C14:1) | Cardiolipin (tetratetradec-7-enoyl, n-C14:1) + H2O => H+ + 1,2-ditetradec-7-enoyl-sn-glycerol 3-phosphate + Phosphatidylglycerol (ditetradec-7-enoyl, n-C14:1) | periplasm | - | - | -
PLIPA1A141pp: Phospholipase A1 (phosphatidate, n-C14:1) (periplasm) | H2O + 1,2-ditetradec-7-enoyl-sn-glycerol 3-phosphate => 2-tetradec-7-enoyl-sn-glycerol 3-phosphate + Tetradecenoate (n-C14:1) | periplasm | 3.1.1.32 | WP_019658308.1 | -
PLIPA2A141pp: Phospholipase A2 (phosphatidate, n-C14:1) (periplasm) | H2O + 1,2-ditetradec-7-enoyl-sn-glycerol 3-phosphate => 1-tetradec-7-enoyl-sn-glycerol 3-phosphate + H+ + Tetradecenoate (n-C14:1) | periplasm | 3.1.1.4 | WP_019658308.1 | -
LPLIPAL1A141pp: Lysophospholipase L1 (2-acylglycerophosphotidate, n-C14:1) (periplasm) | 1-tetradec-7-enoyl-sn-glycerol 3-phosphate + H2O => Glycerol 3-phosphate + H+ + Tetradecenoate (n-C14:1) | periplasm | 3.1.1.5 | WP_038114106.1 | -
PLIPA1G141pp: Phospholipase A1 (phosphatidylglycerol, n-C14:1) (periplasm) | H2O + Phosphatidylglycerol (ditetradec-7-enoyl, n-C14:1) => 2-Acyl-sn-glycero-3-phosphoglycerol (n-C14:1) + H+ + Tetradecenoate (n-C14:1) | periplasm | - | WP_019658308.1 | -
PLIPA2G141pp: Phospholipase A2 (phosphatidylglycerol, n-C14:1) (periplasm) | H2O + Phosphatidylglycerol (ditetradec-7-enoyl, n-C14:1) => 1-Acyl-sn-glycero-3-phosphoglycerol (n-C14:1) + H+ + Tetradecenoate (n-C14:1) | periplasm | - | WP_019658308.1 | -
LPLIPAL1G141pp: Lysophospholipase L1 (2-acylglycerophosphoglycerol, n-C14:1) (periplasm) | 1-Acyl-sn-glycero-3-phosphoglycerol (n-C14:1) + H2O => Glycerophosphoglycerol + H+ + Tetradecenoate (n-C14:1) | periplasm | - | WP_038114106.1 | -
CLPNS160pp: Cardiolipin synthase (periplasmic, n-C16:0) | 2 Phosphatidylglycerol (dihexadecanoyl, n-C16:0) <=> Cardiolipin (tetrahexadecanoyl, n-C16:0) + Glycerol | periplasm | - | WP_019652473.1 or clsB [WP_019653647_1] or WP_019654055.1 or WP_051127598.1 | -
CLPNH160pp: Cardiolipin hydrolase (periplasm, n-C16:0) | Cardiolipin (tetrahexadecanoyl, n-C16:0) + H2O => H+ + 1,2-dihexadecanoyl-sn-glycerol 3-phosphate + Phosphatidylglycerol (dihexadecanoyl, n-C16:0) | periplasm | - | - | -
PLIPA1A160pp: Phospholipase A1 (phosphatidate, n-C16:0) (periplasm) | H2O + 1,2-dihexadecanoyl-sn-glycerol 3-phosphate => 2-hexadecanoyl-sn-glycerol 3-phosphate + Hexadecanoate (n-C16:0) | periplasm | 3.1.1.32 | WP_019658308.1 | -
PLIPA2A160pp: Phospholipase A2 (phosphatidate, n-C16:0) (periplasm) | H2O + 1,2-dihexadecanoyl-sn-glycerol 3-phosphate => 1-hexadecanoyl-sn-glycerol 3-phosphate + H+ + Hexadecanoate (n-C16:0) | periplasm | 3.1.1.4 | WP_019658308.1 | -
LPLIPAL1A160pp: Lysophospholipase L1 (2-acylglycerophosphotidate, n-C16:0) (periplasm) | 1-hexadecanoyl-sn-glycerol 3-phosphate + H2O => Glycerol 3-phosphate + H+ + Hexadecanoate (n-C16:0) | periplasm | 3.1.1.5 | WP_038114106.1 | -
PLIPA1G160pp: Phospholipase A1 (phosphatidylglycerol, n-C16:0) (periplasm) | H2O + Phosphatidylglycerol (dihexadecanoyl, n-C16:0) => 2-Acyl-sn-glycero-3-phosphoglycerol (n-C16:0) + H+ + Hexadecanoate (n-C16:0) | periplasm | - | WP_019658308.1 | -
PLIPA2G160pp: Phospholipase A2 (phosphatidylglycerol, n-C16:0) (periplasm) | H2O + Phosphatidylglycerol (dihexadecanoyl, n-C16:0) => 1-Acyl-sn-glycero-3-phosphoglycerol (n-C16:0) + H+ + Hexadecanoate (n-C16:0) | periplasm | - | WP_019658308.1 | -
LPLIPAL1G160pp: Lysophospholipase L1 (2-acylglycerophosphoglycerol, n-C16:0) (periplasm) | 1-Acyl-sn-glycero-3-phosphoglycerol (n-C16:0) + H2O => Glycerophosphoglycerol + H+ + Hexadecanoate (n-C16:0) | periplasm | - | WP_038114106.1 | -
CLPNS161pp: Cardiolipin synthase (periplasmic, n-C16:1) | 2 Phosphatidylglycerol (dihexadec-9-enoyl, n-C16:1) <=> Cardiolipin (tetrahexadec-9-enoyl, n-C16:1) + Glycerol | periplasm | - | WP_019652473.1 or clsB [WP_019653647_1] or WP_019654055.1 or WP_051127598.1 | -
CLPNH161pp: Cardiolipin hydrolase (periplasm, n-C16:1) | Cardiolipin (tetrahexadec-9-enoyl, n-C16:1) + H2O => H+ + 1,2-dihexadec-9-enoyl-sn-glycerol 3-phosphate + Phosphatidylglycerol (dihexadec-9-enoyl, n-C16:1) | periplasm | - | - | -
PLIPA1A161pp: Phospholipase A1 (phosphatidate, n-C16:1) (periplasm) | H2O + 1,2-dihexadec-9-enoyl-sn-glycerol 3-phosphate => 2-hexadec-9-enoyl-sn-glycerol 3-phosphate + Hexadecenoate (n-C16:1) | periplasm | - | WP_019658308.1 | -
PLIPA2A161pp: Phospholipase A2 (phosphatidate, n-C16:1) (periplasm) | H2O + 1,2-dihexadec-9-enoyl-sn-glycerol 3-phosphate => 1-hexadec-9-enoyl-sn-glycerol 3-phosphate + H+ + Hexadecenoate (n-C16:1) | periplasm | - | WP_019658308.1 | -
LPLIPAL1A161pp: Lysophospholipase L1 (2-acylglycerophosphotidate, n-C16:1) (periplasm) | 1-hexadec-9-enoyl-sn-glycerol 3-phosphate + H2O => Glycerol 3-phosphate + H+ + Hexadecenoate (n-C16:1) | periplasm | - | WP_038114106.1 | -
PLIPA1G161pp: Phospholipase A1 (phosphatidylglycerol, n-C16:1) (periplasm) | H2O + Phosphatidylglycerol (dihexadec-9-enoyl, n-C16:1) => 2-Acyl-sn-glycero-3-phosphoglycerol (n-C16:1) + H+ + Hexadecenoate (n-C16:1) | periplasm | - | WP_019658308.1 | -
PLIPA2G161pp: Phospholipase A2 (phosphatidylglycerol, n-C16:1) (periplasm) | H2O + Phosphatidylglycerol (dihexadec-9-enoyl, n-C16:1) => 1-Acyl-sn-glycero-3-phosphoglycerol (n-C16:1) + H+ + Hexadecenoate (n-C16:1) | periplasm | - | WP_019658308.1 | -
LPLIPAL1G161pp: Lysophospholipase L1 (2-acylglycerophosphoglycerol, n-C16:1) (periplasm) | 1-Acyl-sn-glycero-3-phosphoglycerol (n-C16:1) + H2O => Glycerophosphoglycerol + H+ + Hexadecenoate (n-C16:1) | periplasm | - | WP_038114106.1 | -
CLPNS180pp: Cardiolipin synthase (periplasmic, n-C18:0) | 2 Phosphatidylglycerol (dioctadecanoyl, n-C18:0) <=> Cardiolipin (tetraoctadecanoyl, n-C18:0) + Glycerol | periplasm | - | WP_019652473.1 or clsB [WP_019653647_1] or WP_019654055.1 or WP_051127598.1 | -
CLPNH180pp: Cardiolipin hydrolase (periplasm, n-C18:0) | Cardiolipin (tetraoctadecanoyl, n-C18:0) + H2O => H+ + 1,2-dioctadecanoyl-sn-glycerol 3-phosphate + Phosphatidylglycerol (dioctadecanoyl, n-C18:0) | periplasm | - | - | -
PLIPA1A180pp: Phospholipase A1 (phosphatidate, n-C18:0) (periplasm) | H2O + 1,2-dioctadecanoyl-sn-glycerol 3-phosphate => 2-octadecanoyl-sn-glycerol 3-phosphate + Octadecanoate (n-C18:0) | periplasm | 3.1.1.32 | WP_019658308.1 | -
PLIPA2A180pp: Phospholipase A2 (phosphatidate, n-C18:0) (periplasm) | H2O + 1,2-dioctadecanoyl-sn-glycerol 3-phosphate => 1-octadecanoyl-sn-glycerol 3-phosphate + H+ + Octadecanoate (n-C18:0) | periplasm | 3.1.1.4 | WP_019658308.1 | -
LPLIPAL1A180pp: Lysophospholipase L1 (2-acylglycerophosphotidate, n-C18:0) (periplasm) | 1-octadecanoyl-sn-glycerol 3-phosphate + H2O => Glycerol 3-phosphate + H+ + Octadecanoate (n-C18:0) | periplasm | 3.1.1.5 | WP_038114106.1 | -
PLIPA1G180pp: Phospholipase A1 (phosphatidylglycerol, n-C18:0) (periplasm) | H2O + Phosphatidylglycerol (dioctadecanoyl, n-C18:0) => 2-Acyl-sn-glycero-3-phosphoglycerol (n-C18:0) + H+ + Octadecanoate (n-C18:0) | periplasm | - | WP_019658308.1 | -
PLIPA2G180pp: Phospholipase A2 (phosphatidylglycerol, n-C18:0) (periplasm) | H2O + Phosphatidylglycerol (dioctadecanoyl, n-C18:0) => 1-Acyl-sn-glycero-3-phosphoglycerol (n-C18:0) + H+ + Octadecanoate (n-C18:0) | periplasm | - | WP_019658308.1 | -
LPLIPAL1G180pp: Lysophospholipase L1 (2-acylglycerophosphoglycerol, n-C18:0) (periplasm) | 1-Acyl-sn-glycero-3-phosphoglycerol (n-C18:0) + H2O => Glycerophosphoglycerol + H+ + Octadecanoate (n-C18:0) | periplasm | - | WP_038114106.1 | -
CLPNS181pp: Cardiolipin synthase (periplasmic, n-C18:1) | 2 Phosphatidylglycerol (dioctadec-11-enoyl, n-C18:1) <=> Cardiolipin (tetraoctadec-11-enoyl, n-C18:1) + Glycerol | periplasm | - | WP_019652473.1 or clsB [WP_019653647_1] or WP_019654055.1 or WP_051127598.1 | -
CLPNH181pp: Cardiolipin hydrolase (periplasm, n-C18:1) | Cardiolipin (tetraoctadec-11-enoyl, n-C18:1) + H2O => H+ + 1,2-dioctadec-11-enoyl-sn-glycerol 3-phosphate + Phosphatidylglycerol (dioctadec-11-enoyl, n-C18:1) | periplasm | - | - | -
PLIPA1A181pp: Phospholipase A1 (phosphatidate, n-C18:1) (periplasm) | H2O + 1,2-dioctadec-11-enoyl-sn-glycerol 3-phosphate => 2-octadec-11-enoyl-sn-glycerol 3-phosphate + Octadecenoate (n-C18:1) | periplasm | - | WP_019658308.1 | -
PLIPA2A181pp: Phospholipase A2 (phosphatidate, n-C18:1) (periplasm) | H2O + 1,2-dioctadec-11-enoyl-sn-glycerol 3-phosphate => 1-octadec-11-enoyl-sn-glycerol 3-phosphate + H+ + Octadecenoate (n-C18:1) | periplasm | - | WP_019658308.1 | -
LPLIPAL1A181pp: Lysophospholipase L1 (2-acylglycerophosphotidate, n-C18:1) (periplasm) | 1-octadec-11-enoyl-sn-glycerol 3-phosphate + H2O => Glycerol 3-phosphate + H+ + Octadecenoate (n-C18:1) | periplasm | - | WP_038114106.1 | -
PLIPA1G181pp: Phospholipase A1 (phosphatidylglycerol, n-C18:1) (periplasm) | H2O + Phosphatidylglycerol (dioctadec-11-enoyl, n-C18:1) => 2-Acyl-sn-glycero-3-phosphoglycerol (n-C18:1) + H+ + Octadecenoate (n-C18:1) | periplasm | - | WP_019658308.1 | -
PLIPA2G181pp: Phospholipase A2 (phosphatidylglycerol, n-C18:1) (periplasm) | H2O + Phosphatidylglycerol (dioctadec-11-enoyl, n-C18:1) => 1-Acyl-sn-glycero-3-phosphoglycerol (n-C18:1) + H+ + Octadecenoate (n-C18:1) | periplasm | - | WP_019658308.1 | -
LPLIPAL1G181pp: Lysophospholipase L1 (2-acylglycerophosphoglycerol, n-C18:1) (periplasm) | 1-Acyl-sn-glycero-3-phosphoglycerol (n-C18:1) + H2O => Glycerophosphoglycerol + H+ + Octadecenoate (n-C18:1) | periplasm | - | WP_038114106.1 | -
PGPP140pp: Phosphatidylglycerol phosphate phosphatase (periplasm, n-C14:0) | H2O + Phosphatidylglycerophosphate (ditetradecanoyl, n-C14:0) => Phosphatidylglycerol (ditetradecanoyl, n-C14:0) + Phosphate | periplasm | - | FHY06_RS15675 [WP_026346494_1] | -
PGPP141pp: Phosphatidylglycerol phosphate phosphatase (periplasm, n-C14:1) | H2O + Phosphatidylglycerophosphate (ditetradec-7-enoyl, n-C14:1) => Phosphatidylglycerol (ditetradec-7-enoyl, n-C14:1) + Phosphate | periplasm | - | FHY06_RS15675 [WP_026346494_1] | -
PGPP160pp: Phosphatidylglycerol phosphate phosphatase (periplasm, n-C16:0) | H2O + Phosphatidylglycerophosphate (dihexadecanoyl, n-C16:0) => Phosphatidylglycerol (dihexadecanoyl, n-C16:0) + Phosphate | periplasm | 3.1.3.27 | FHY06_RS15675 [WP_026346494_1] | -
PGPP161pp: Phosphatidylglycerol phosphate phosphatase (periplasm, n-C16:1) | H2O + Phosphatidylglycerophosphate (dihexadec-9-enoyl, n-C16:1) => Phosphatidylglycerol (dihexadec-9-enoyl, n-C16:1) + Phosphate | periplasm | 3.1.3.27 | FHY06_RS15675 [WP_026346494_1] | -
PGPP180pp: Phosphatidylglycerol phosphate phosphatase (periplasm, n-C18:0) | H2O + Phosphatidylglycerophosphate (dioctadecanoyl, n-C18:0) => Phosphatidylglycerol (dioctadecanoyl, n-C18:0) + Phosphate | periplasm | 3.1.3.27 | FHY06_RS15675 [WP_026346494_1] | -
PGPP181pp: Phosphatidylglycerol phosphate phosphatase (periplasm, n-C18:1) | H2O + Phosphatidylglycerophosphate (dioctadec-11-enoyl, n-C18:1) => Phosphatidylglycerol (dioctadec-11-enoyl, n-C18:1) + Phosphate | periplasm | 3.1.3.27 | FHY06_RS15675 [WP_026346494_1] | -
PLIPA1E120pp: Phospholipase A1 (phosphatidylethanolamine, n-C12:0) (periplasm) | H2O + Phosphatidylethanolamine (didodecanoyl, n-C12:0) => 2-Acyl-sn-glycero-3-phosphoethanolamine (n-C12:0) + Dodecanoate (n-C12:0) + H+ | periplasm | - | WP_019658308.1 | -
PLIPA1E140pp: Phospholipase A1 (phosphatidylethanolamine, n-C14:0) (periplasm) | H2O + Phosphatidylethanolamine (ditetradecanoyl, n-C14:0) => 2-Acyl-sn-glycero-3-phosphoethanolamine (n-C14:0) + H+ + Tetradecanoate (n-C14:0) | periplasm | - | WP_019658308.1 | -
PLIPA1E141pp: Phospholipase A1 (phosphatidylethanolamine, n-C14:1) (periplasm) | H2O + Phosphatidylethanolamine (ditetradec-7-enoyl, n-C14:1) => 2-Acyl-sn-glycero-3-phosphoethanolamine (n-C14:1) + H+ + Tetradecenoate (n-C14:1) | periplasm | - | WP_019658308.1 | -
PLIPA1E160pp: Phospholipase A1 (phosphatidylethanolamine, n-C16:0) (periplasm) | H2O + Phosphatidylethanolamine (dihexadecanoyl, n-C16:0) => 2-Acyl-sn-glycero-3-phosphoethanolamine (n-C16:0) + H+ + Hexadecanoate (n-C16:0) | periplasm | 3.1.1.32 | WP_019658308.1 | -
PLIPA1E161pp: Phospholipase A1 (phosphatidylethanolamine, n-C16:1) (periplasm) | H2O + Phosphatidylethanolamine (dihexadec-9enoyl, n-C16:1) => 2-Acyl-sn-glycero-3-phosphoethanolamine (n-C16:1) + H+ + Hexadecenoate (n-C16:1) | periplasm | - | WP_019658308.1 | -
PLIPA1E180pp: Phospholipase A1 (phosphatidylethanolamine, n-C18:0) (periplasm) | H2O + Phosphatidylethanolamine (dioctadecanoyl, n-C18:0) => 2-Acyl-sn-glycero-3-phosphoethanolamine (n-C18:0) + H+ + Octadecanoate (n-C18:0) | periplasm | 3.1.1.32 | WP_019658308.1 | -
PLIPA1E181pp: Phospholipase A1 (phosphatidylethanolamine, n-C18:1) (periplasm) | H2O + Phosphatidylethanolamine (dioctadec-11-enoyl, n-C18:1) => 2-Acyl-sn-glycero-3-phosphoethanolamine (n-C18:1) + H+ + Octadecenoate (n-C18:1) | periplasm | - | WP_019658308.1 | -
PLIPA2E120pp: Phospholipase A2 (phosphatidylethanolamine, n-C12:0) (periplasm) | H2O + Phosphatidylethanolamine (didodecanoyl, n-C12:0) => 1-Acyl-sn-glycero-3-phosphoethanolamine (n-C12:0) + Dodecanoate (n-C12:0) + H+ | periplasm | - | WP_019658308.1 | -
LPLIPAL1E120pp: Lysophospholipase L1 (2-acylglycerophosphoethanolamine, n-C12:0) (periplasm) | 1-Acyl-sn-glycero-3-phosphoethanolamine (n-C12:0) + H2O => Dodecanoate (n-C12:0) + Sn-Glycero-3-phosphoethanolamine + H+ | periplasm | - | WP_038114106.1 | -
PLIPA2E140pp: Phospholipase A2 (phosphatidylethanolamine, n-C14:0) (periplasm) | H2O + Phosphatidylethanolamine (ditetradecanoyl, n-C14:0) => 1-Acyl-sn-glycero-3-phosphoethanolamine (n-C14:0) + H+ + Tetradecanoate (n-C14:0) | periplasm | - | WP_019658308.1 | -
LPLIPAL1E140pp: Lysophospholipase L1 (2-acylglycerophosphoethanolamine, n-C14:0) (periplasm) | 1-Acyl-sn-glycero-3-phosphoethanolamine (n-C14:0) + H2O => Sn-Glycero-3-phosphoethanolamine + H+ + Tetradecanoate (n-C14:0) | periplasm | - | WP_038114106.1 | -
PLIPA2E141pp: Phospholipase A2 (phosphatidylethanolamine, n-C14:1) (periplasm) | H2O + Phosphatidylethanolamine (ditetradec-7-enoyl, n-C14:1) => 1-Acyl-sn-glycero-3-phosphoethanolamine (n-C14:1) + H+ + Tetradecenoate (n-C14:1) | periplasm | - | WP_019658308.1 | -
LPLIPAL1E141pp: Lysophospholipase L1 (2-acylglycerophosphoethanolamine, n-C14:1) (periplasm) | 1-Acyl-sn-glycero-3-phosphoethanolamine (n-C14:1) + H2O => Sn-Glycero-3-phosphoethanolamine + H+ + Tetradecenoate (n-C14:1) | periplasm | - | WP_038114106.1 | -
PLIPA2E160pp: Phospholipase A2 (phosphatidylethanolamine, n-C16:0) (periplasm) | H2O + Phosphatidylethanolamine (dihexadecanoyl, n-C16:0) => 1-Acyl-sn-glycero-3-phosphoethanolamine (n-C16:0) + H+ + Hexadecanoate (n-C16:0) | periplasm | - | WP_019658308.1 | -
LPLIPAL1E160pp: Lysophospholipase L1 (2-acylglycerophosphoethanolamine, n-C16:0) (periplasm) | 1-Acyl-sn-glycero-3-phosphoethanolamine (n-C16:0) + H2O => Sn-Glycero-3-phosphoethanolamine + H+ + Hexadecanoate (n-C16:0) | periplasm | - | WP_038114106.1 | -
PLIPA2E161pp: Phospholipase A2 (phosphatidylethanolamine, n-C16:1) (periplasm) | H2O + Phosphatidylethanolamine (dihexadec-9enoyl, n-C16:1) => 1-Acyl-sn-glycero-3-phosphoethanolamine (n-C16:1) + H+ + Hexadecenoate (n-C16:1) | periplasm | - | WP_019658308.1 | -
LPLIPAL1E161pp: Lysophospholipase L1 (2-acylglycerophosphoethanolamine, n-C16:1) (periplasm) | 1-Acyl-sn-glycero-3-phosphoethanolamine (n-C16:1) + H2O => Sn-Glycero-3-phosphoethanolamine + H+ + Hexadecenoate (n-C16:1) | periplasm | - | WP_038114106.1 | -
PLIPA2E180pp: Phospholipase A2 (phosphatidylethanolamine, n-C18:0) (periplasm) | H2O + Phosphatidylethanolamine (dioctadecanoyl, n-C18:0) => 1-Acyl-sn-glycero-3-phosphoethanolamine (n-C18:0) + H+ + Octadecanoate (n-C18:0) | periplasm | - | WP_019658308.1 | -
LPLIPAL1E180pp: Lysophospholipase L1 (2-acylglycerophosphoethanolamine, n-C18:0) (periplasm) | 1-Acyl-sn-glycero-3-phosphoethanolamine (n-C18:0) + H2O => Sn-Glycero-3-phosphoethanolamine + H+ + Octadecanoate (n-C18:0) | periplasm | - | WP_038114106.1 | -
PLIPA2E181pp: Phospholipase A2 (phosphatidylethanolamine, n-C18:1) (periplasm) | H2O + Phosphatidylethanolamine (dioctadec-11-enoyl, n-C18:1) => 1-Acyl-sn-glycero-3-phosphoethanolamine (n-C18:1) + H+ + Octadecenoate (n-C18:1) | periplasm | - | WP_019658308.1 | -
LPLIPAL1E181pp: Lysophospholipase L1 (2-acylglycerophosphoethanolamine, n-C18:1) (periplasm) | 1-Acyl-sn-glycero-3-phosphoethanolamine (n-C18:1) + H2O => Sn-Glycero-3-phosphoethanolamine + H+ + Octadecenoate (n-C18:1) | periplasm | - | WP_038114106.1 | -